Metabolic pathways - Bombus affinis (rusty patched bumble bee) (part 1 of 9)
KEGG pathway baff01100
Organism: Bombus affinis (rusty patched bumble bee) (Eukaryotes > Animals > Insects > Hymenoptera)
Derived from the reference map by orthology, which does not show that the pathway is active here.
Class: Pathway map

## Fatty acid biosynthesis, elongation (module M00083, complete in this genome)
1. Acetyl-[acyl-carrier protein] + Malonyl-[acyl-carrier protein] <=> Acetoacetyl-[acp]. Acetyl-[acyl-carrier protein] + Malonyl-[acyl-carrier protein] <=> Acetoacetyl-[acp] + CO2 + Acyl-carrier protein (R04355, EC 2.3.1.179, 2.3.1.85). Catalysed by fatty acid synthase, animal type: FASN1 (126920648), 126924888; 3-oxoacyl-[acyl-carrier-protein] synthase II: 126916620.
2. Acetoacetyl-[acp] <=> (3R)-3-Hydroxybutanoyl-[acyl-carrier protein]. (3R)-3-Hydroxybutanoyl-[acyl-carrier protein] + NADP+ <=> Acetoacetyl-[acp] + NADPH + H+ (R04533, EC 2.3.1.85). Catalysed by fatty acid synthase, animal type: FASN1, 126924888.
3. (3R)-3-Hydroxybutanoyl-[acyl-carrier protein] <=> But-2-enoyl-[acyl-carrier protein]. (3R)-3-Hydroxybutanoyl-[acyl-carrier protein] <=> But-2-enoyl-[acyl-carrier protein] + H2O (R04428, EC 2.3.1.85). Catalysed by fatty acid synthase, animal type: FASN1, 126924888.
4. But-2-enoyl-[acyl-carrier protein] <=> Butyryl-[acp]. Butyryl-[acp] + NADP+ <=> But-2-enoyl-[acyl-carrier protein] + NADPH + H+ (R04430, EC 2.3.1.85, 1.3.1.-). Catalysed by fatty acid synthase, animal type: FASN1, 126924888; mitochondrial enoyl-[acyl-carrier protein] reductase / trans-2-enoyl-CoA reductase: 126923345.
5. Butyryl-[acp] + Malonyl-[acyl-carrier protein] <=> 3-Oxohexanoyl-[acp]. Butyryl-[acp] + Malonyl-[acyl-carrier protein] <=> 3-Oxohexanoyl-[acp] + CO2 + Acyl-carrier protein (R04952, EC 2.3.1.179, 2.3.1.85). Catalysed by fatty acid synthase, animal type: FASN1, 126924888; 3-oxoacyl-[acyl-carrier-protein] synthase II: 126916620.
6. 3-Oxohexanoyl-[acp] <=> (3R)-3-Hydroxyhexanoyl-[acyl-carrier protein]. (3R)-3-Hydroxyhexanoyl-[acyl-carrier protein] + NADP+ <=> 3-Oxohexanoyl-[acp] + NADPH + H+ (R04953, EC 2.3.1.85). Catalysed by fatty acid synthase, animal type: FASN1, 126924888.
7. (3R)-3-Hydroxyhexanoyl-[acyl-carrier protein] <=> trans-Hex-2-enoyl-[acp]. (3R)-3-Hydroxyhexanoyl-[acyl-carrier protein] <=> trans-Hex-2-enoyl-[acp] + H2O (R04954, EC 2.3.1.85). Catalysed by fatty acid synthase, animal type: FASN1, 126924888.
8. trans-Hex-2-enoyl-[acp] <=> Hexanoyl-[acp]. Hexanoyl-[acp] + NADP+ <=> trans-Hex-2-enoyl-[acp] + NADPH + H+ (R04956, EC 2.3.1.85, 1.3.1.-). Catalysed by fatty acid synthase, animal type: FASN1, 126924888; mitochondrial enoyl-[acyl-carrier protein] reductase / trans-2-enoyl-CoA reductase: 126923345.
9. Hexanoyl-[acp] + Malonyl-[acyl-carrier protein] <=> 3-Oxooctanoyl-[acp]. Hexanoyl-[acp] + Malonyl-[acyl-carrier protein] <=> 3-Oxooctanoyl-[acp] + CO2 + Acyl-carrier protein (R04957, EC 2.3.1.179, 2.3.1.85). Catalysed by fatty acid synthase, animal type: FASN1, 126924888; 3-oxoacyl-[acyl-carrier-protein] synthase II: 126916620.
10. 3-Oxooctanoyl-[acp] <=> (3R)-3-Hydroxyoctanoyl-[acyl-carrier protein]. (3R)-3-Hydroxyoctanoyl-[acyl-carrier protein] + NADP+ <=> 3-Oxooctanoyl-[acp] + NADPH + H+ (R04536, EC 2.3.1.85). Catalysed by fatty acid synthase, animal type: FASN1, 126924888.
11. (3R)-3-Hydroxyoctanoyl-[acyl-carrier protein] <=> trans-Oct-2-enoyl-[acp]. (3R)-3-Hydroxyoctanoyl-[acyl-carrier protein] <=> trans-Oct-2-enoyl-[acp] + H2O (R04537, EC 2.3.1.85). Catalysed by fatty acid synthase, animal type: FASN1, 126924888.
12. trans-Oct-2-enoyl-[acp] <=> Octanoyl-[acp]. Octanoyl-[acp] + NADP+ <=> trans-Oct-2-enoyl-[acp] + NADPH + H+ (R04959, EC 2.3.1.85, 1.3.1.-). Catalysed by fatty acid synthase, animal type: FASN1, 126924888; mitochondrial enoyl-[acyl-carrier protein] reductase / trans-2-enoyl-CoA reductase: 126923345.
13. Octanoyl-[acp] + Malonyl-[acyl-carrier protein] <=> 3-Oxodecanoyl-[acp]. Octanoyl-[acp] + Malonyl-[acyl-carrier protein] <=> 3-Oxodecanoyl-[acp] + CO2 + Acyl-carrier protein (R04960, EC 2.3.1.179, 2.3.1.85). Catalysed by fatty acid synthase, animal type: FASN1, 126924888; 3-oxoacyl-[acyl-carrier-protein] synthase II: 126916620.
14. 3-Oxodecanoyl-[acp] <=> (3R)-3-Hydroxydecanoyl-[acyl-carrier protein]. (3R)-3-Hydroxydecanoyl-[acyl-carrier protein] + NADP+ <=> 3-Oxodecanoyl-[acp] + NADPH (R04534, EC 2.3.1.85). Catalysed by fatty acid synthase, animal type: FASN1, 126924888.
15. (3R)-3-Hydroxydecanoyl-[acyl-carrier protein] <=> trans-Dec-2-enoyl-[acp]. (3R)-3-Hydroxydecanoyl-[acyl-carrier protein] <=> trans-Dec-2-enoyl-[acp] + H2O (R04535, EC 2.3.1.85). Catalysed by fatty acid synthase, animal type: FASN1, 126924888.
16. trans-Dec-2-enoyl-[acp] <=> Decanoyl-[acp]. Decanoyl-[acp] + NADP+ <=> trans-Dec-2-enoyl-[acp] + NADPH + H+ (R04962, EC 2.3.1.85, 1.3.1.-). Catalysed by fatty acid synthase, animal type: FASN1, 126924888; mitochondrial enoyl-[acyl-carrier protein] reductase / trans-2-enoyl-CoA reductase: 126923345.
17. Decanoyl-[acp] + Malonyl-[acyl-carrier protein] <=> 3-Oxododecanoyl-[acp]. Decanoyl-[acp] + Malonyl-[acyl-carrier protein] <=> 3-Oxododecanoyl-[acp] + CO2 + Acyl-carrier protein (R04963, EC 2.3.1.179, 2.3.1.85). Catalysed by fatty acid synthase, animal type: FASN1, 126924888; 3-oxoacyl-[acyl-carrier-protein] synthase II: 126916620.
18. 3-Oxododecanoyl-[acp] <=> (3R)-3-Hydroxydodecanoyl-[acyl-carrier protein]. (3R)-3-Hydroxydodecanoyl-[acyl-carrier protein] + NADP+ <=> 3-Oxododecanoyl-[acp] + NADPH + H+ (R04964, EC 2.3.1.85). Catalysed by fatty acid synthase, animal type: FASN1, 126924888.
19. (3R)-3-Hydroxydodecanoyl-[acyl-carrier protein] <=> trans-Dodec-2-enoyl-[acp]. (3R)-3-Hydroxydodecanoyl-[acyl-carrier protein] <=> trans-Dodec-2-enoyl-[acp] + H2O (R04965, EC 2.3.1.85). Catalysed by fatty acid synthase, animal type: FASN1, 126924888.
20. trans-Dodec-2-enoyl-[acp] <=> Dodecanoyl-[acyl-carrier protein]. Dodecanoyl-[acyl-carrier protein] + NADP+ <=> trans-Dodec-2-enoyl-[acp] + NADPH + H+ (R04725, EC 2.3.1.85, 1.3.1.-). Catalysed by fatty acid synthase, animal type: FASN1, 126924888; mitochondrial enoyl-[acyl-carrier protein] reductase / trans-2-enoyl-CoA reductase: 126923345.
21. Dodecanoyl-[acyl-carrier protein] + Malonyl-[acyl-carrier protein] <=> 3-Oxotetradecanoyl-[acp]. Dodecanoyl-[acyl-carrier protein] + Malonyl-[acyl-carrier protein] <=> 3-Oxotetradecanoyl-[acp] + CO2 + Acyl-carrier protein (R04726, EC 2.3.1.179, 2.3.1.85). Catalysed by fatty acid synthase, animal type: FASN1, 126924888; 3-oxoacyl-[acyl-carrier-protein] synthase II: 126916620.
22. 3-Oxotetradecanoyl-[acp] <=> (3R)-3-Hydroxytetradecanoyl-[acyl-carrier protein]. (3R)-3-Hydroxytetradecanoyl-[acyl-carrier protein] + NADP+ <=> 3-Oxotetradecanoyl-[acp] + NADPH + H+ (R04566, EC 2.3.1.85). Catalysed by fatty acid synthase, animal type: FASN1, 126924888.
23. (3R)-3-Hydroxytetradecanoyl-[acyl-carrier protein] <=> trans-Tetradec-2-enoyl-[acp]. (3R)-3-Hydroxytetradecanoyl-[acyl-carrier protein] <=> trans-Tetradec-2-enoyl-[acp] + H2O (R04568, EC 2.3.1.85). Catalysed by fatty acid synthase, animal type: FASN1, 126924888.
24. trans-Tetradec-2-enoyl-[acp] <=> Tetradecanoyl-[acp]. Tetradecanoyl-[acp] + NADP+ <=> trans-Tetradec-2-enoyl-[acp] + NADPH + H+ (R04967, EC 2.3.1.85, 1.3.1.-). Catalysed by fatty acid synthase, animal type: FASN1, 126924888; mitochondrial enoyl-[acyl-carrier protein] reductase / trans-2-enoyl-CoA reductase: 126923345.
25. Tetradecanoyl-[acp] + Malonyl-[acyl-carrier protein] <=> 3-Oxohexadecanoyl-[acp]. Tetradecanoyl-[acp] + Malonyl-[acyl-carrier protein] <=> 3-Oxohexadecanoyl-[acp] + CO2 + Acyl-carrier protein (R04968, EC 2.3.1.179, 2.3.1.85). Catalysed by fatty acid synthase, animal type: FASN1, 126924888; 3-oxoacyl-[acyl-carrier-protein] synthase II: 126916620.
26. 3-Oxohexadecanoyl-[acp] <=> (3R)-3-Hydroxypalmitoyl-[acyl-carrier protein]. (3R)-3-Hydroxypalmitoyl-[acyl-carrier protein] + NADP+ <=> 3-Oxohexadecanoyl-[acp] + NADPH + H+ (R04543, EC 2.3.1.85). Catalysed by fatty acid synthase, animal type: FASN1, 126924888.
27. (3R)-3-Hydroxypalmitoyl-[acyl-carrier protein] <=> trans-Hexadec-2-enoyl-[acp]. (3R)-3-Hydroxypalmitoyl-[acyl-carrier protein] <=> trans-Hexadec-2-enoyl-[acp] + H2O (R04544, EC 2.3.1.85). Catalysed by fatty acid synthase, animal type: FASN1, 126924888.
28. trans-Hexadec-2-enoyl-[acp] <=> Hexadecanoyl-[acp]. Hexadecanoyl-[acp] + NADP+ <=> trans-Hexadec-2-enoyl-[acp] + NADPH + H+ (R04970, EC 2.3.1.85, 1.3.1.-). Catalysed by fatty acid synthase, animal type: FASN1, 126924888; mitochondrial enoyl-[acyl-carrier protein] reductase / trans-2-enoyl-CoA reductase: 126923345.

## beta-Oxidation (module M00087, complete in this genome)
1. Palmitoyl-CoA <=> trans-Hexadec-2-enoyl-CoA. Palmitoyl-CoA + FAD <=> trans-Hexadec-2-enoyl-CoA + FADH2 (R01279, EC 1.3.3.6, 1.3.8.7, 1.3.8.9). Catalysed by acyl-CoA oxidase: 126920149, 126923801, 126923802, 126923803, 126924496; acyl-CoA dehydrogenase: Mcad (126921390); very long chain acyl-CoA dehydrogenase: Acadvl (126919937).
2. trans-Hexadec-2-enoyl-CoA <=> (S)-3-Hydroxyhexadecanoyl-CoA. (S)-3-Hydroxyhexadecanoyl-CoA <=> trans-Hexadec-2-enoyl-CoA + H2O (R04738, EC 4.2.1.17). Catalysed by enoyl-CoA hydratase: Echs1 (126925697); enoyl-CoA hydratase / long-chain 3-hydroxyacyl-CoA dehydrogenase: Mtpalpha (126917315).
3. (S)-3-Hydroxyhexadecanoyl-CoA <=> 3-Oxopalmitoyl-CoA. (S)-3-Hydroxyhexadecanoyl-CoA + NAD+ <=> 3-Oxopalmitoyl-CoA + NADH + H+ (R04737, EC 1.1.1.211). Catalysed by enoyl-CoA hydratase / long-chain 3-hydroxyacyl-CoA dehydrogenase: Mtpalpha.
4. 3-Oxopalmitoyl-CoA <=> Tetradecanoyl-CoA + Acetyl-CoA. Tetradecanoyl-CoA + Acetyl-CoA <=> CoA + 3-Oxopalmitoyl-CoA (R03991, EC 2.3.1.16). Catalysed by acetyl-CoA acyltransferase 2: yip2 (126928686); acetyl-CoA acyltransferase: Mtpbeta (126914995).
5. Tetradecanoyl-CoA <=> trans-Tetradec-2-enoyl-CoA. Tetradecanoyl-CoA + FAD <=> trans-Tetradec-2-enoyl-CoA + FADH2 (R03990, EC 1.3.3.6, 1.3.8.7, 1.3.8.9). Catalysed by acyl-CoA oxidase: 126920149, 126923801, 126923802, 126923803, 126924496; acyl-CoA dehydrogenase: Mcad; very long chain acyl-CoA dehydrogenase: Acadvl.
6. trans-Tetradec-2-enoyl-CoA <=> (S)-3-Hydroxytetradecanoyl-CoA. (S)-3-Hydroxytetradecanoyl-CoA <=> trans-Tetradec-2-enoyl-CoA + H2O (R04740, EC 4.2.1.17). Catalysed by enoyl-CoA hydratase: Echs1; enoyl-CoA hydratase / long-chain 3-hydroxyacyl-CoA dehydrogenase: Mtpalpha.
7. (S)-3-Hydroxytetradecanoyl-CoA <=> 3-Oxotetradecanoyl-CoA. (S)-3-Hydroxytetradecanoyl-CoA + NAD+ <=> 3-Oxotetradecanoyl-CoA + NADH (R04739, EC 1.1.1.211). Catalysed by enoyl-CoA hydratase / long-chain 3-hydroxyacyl-CoA dehydrogenase: Mtpalpha.
8. 3-Oxotetradecanoyl-CoA <=> Lauroyl-CoA + Acetyl-CoA. Lauroyl-CoA + Acetyl-CoA <=> CoA + 3-Oxotetradecanoyl-CoA (R03858, EC 2.3.1.16). Catalysed by acetyl-CoA acyltransferase 2: yip2; acetyl-CoA acyltransferase: Mtpbeta.
9. Lauroyl-CoA <=> 2-trans-Dodecenoyl-CoA. Lauroyl-CoA + FAD <=> 2-trans-Dodecenoyl-CoA + FADH2 (R03857, EC 1.3.3.6, 1.3.8.7). Catalysed by acyl-CoA oxidase: 126920149, 126923801, 126923802, 126923803, 126924496; acyl-CoA dehydrogenase: Mcad.
10. 2-trans-Dodecenoyl-CoA <=> (S)-3-Hydroxydodecanoyl-CoA. (S)-3-Hydroxydodecanoyl-CoA <=> 2-trans-Dodecenoyl-CoA + H2O (R04170, EC 4.2.1.17). Catalysed by enoyl-CoA hydratase: Echs1; enoyl-CoA hydratase / long-chain 3-hydroxyacyl-CoA dehydrogenase: Mtpalpha.
11. (S)-3-Hydroxydodecanoyl-CoA <=> 3-Oxododecanoyl-CoA. (S)-3-Hydroxydodecanoyl-CoA + NAD+ <=> 3-Oxododecanoyl-CoA + NADH + H+ (R04741, EC 1.1.1.211). Catalysed by enoyl-CoA hydratase / long-chain 3-hydroxyacyl-CoA dehydrogenase: Mtpalpha.
12. 3-Oxododecanoyl-CoA <=> Decanoyl-CoA + Acetyl-CoA. Decanoyl-CoA + Acetyl-CoA <=> CoA + 3-Oxododecanoyl-CoA (R04742, EC 2.3.1.16). Catalysed by acetyl-CoA acyltransferase 2: yip2; acetyl-CoA acyltransferase: Mtpbeta.
13. Decanoyl-CoA <=> trans-Dec-2-enoyl-CoA. Decanoyl-CoA + FAD <=> trans-Dec-2-enoyl-CoA + FADH2 (R04754, EC 1.3.3.6, 1.3.8.7). Catalysed by acyl-CoA oxidase: 126920149, 126923801, 126923802, 126923803, 126924496; acyl-CoA dehydrogenase: Mcad.
14. trans-Dec-2-enoyl-CoA <=> (S)-Hydroxydecanoyl-CoA. (S)-Hydroxydecanoyl-CoA <=> trans-Dec-2-enoyl-CoA + H2O (R04744, EC 4.2.1.17). Catalysed by enoyl-CoA hydratase: Echs1; enoyl-CoA hydratase / long-chain 3-hydroxyacyl-CoA dehydrogenase: Mtpalpha.
15. (S)-Hydroxydecanoyl-CoA <=> 3-Oxodecanoyl-CoA. (S)-Hydroxydecanoyl-CoA + NAD+ <=> 3-Oxodecanoyl-CoA + NADH + H+ (R04743, EC 1.1.1.211). Catalysed by enoyl-CoA hydratase / long-chain 3-hydroxyacyl-CoA dehydrogenase: Mtpalpha.
16. 3-Oxodecanoyl-CoA <=> Octanoyl-CoA + Acetyl-CoA. Octanoyl-CoA + Acetyl-CoA <=> CoA + 3-Oxodecanoyl-CoA (R03778, EC 2.3.1.16). Catalysed by acetyl-CoA acyltransferase 2: yip2; acetyl-CoA acyltransferase: Mtpbeta.
17. Octanoyl-CoA <=> trans-Oct-2-enoyl-CoA. Octanoyl-CoA + FAD <=> trans-Oct-2-enoyl-CoA + FADH2 (R03777, EC 1.3.3.6, 1.3.8.7). Catalysed by acyl-CoA oxidase: 126920149, 126923801, 126923802, 126923803, 126924496; acyl-CoA dehydrogenase: Mcad.
18. trans-Oct-2-enoyl-CoA <=> (S)-3-Hydroxyoctanoyl-CoA. (S)-3-Hydroxyoctanoyl-CoA <=> trans-Oct-2-enoyl-CoA + H2O (R04746, EC 4.2.1.17). Catalysed by enoyl-CoA hydratase: Echs1; enoyl-CoA hydratase / long-chain 3-hydroxyacyl-CoA dehydrogenase: Mtpalpha.
19. (S)-3-Hydroxyoctanoyl-CoA <=> 3-Oxooctanoyl-CoA. (S)-3-Hydroxyoctanoyl-CoA + NAD+ <=> 3-Oxooctanoyl-CoA + NADH + H+ (R04745, EC 1.1.1.211). Catalysed by enoyl-CoA hydratase / long-chain 3-hydroxyacyl-CoA dehydrogenase: Mtpalpha.
20. 3-Oxooctanoyl-CoA <=> Hexanoyl-CoA + Acetyl-CoA. Hexanoyl-CoA + Acetyl-CoA <=> CoA + 3-Oxooctanoyl-CoA (R04747, EC 2.3.1.16). Catalysed by acetyl-CoA acyltransferase 2: yip2; acetyl-CoA acyltransferase: Mtpbeta.
21. Hexanoyl-CoA <=> trans-Hex-2-enoyl-CoA. Hexanoyl-CoA + FAD <=> trans-Hex-2-enoyl-CoA + FADH2 (R04751, EC 1.3.3.6, 1.3.8.1, 1.3.8.5, 1.3.8.7). Catalysed by acyl-CoA oxidase: 126920149, 126923801, 126923802, 126923803, 126924496; butyryl-CoA dehydrogenase: Arc42 (126918613); acyl-CoA dehydrogenase: Mcad; short-chain 2-methylacyl-CoA dehydrogenase: 126924584.
22. trans-Hex-2-enoyl-CoA <=> (S)-Hydroxyhexanoyl-CoA. (S)-Hydroxyhexanoyl-CoA <=> trans-Hex-2-enoyl-CoA + H2O (R04749, EC 4.2.1.17). Catalysed by enoyl-CoA hydratase: Echs1; enoyl-CoA hydratase / long-chain 3-hydroxyacyl-CoA dehydrogenase: Mtpalpha.
23. (S)-Hydroxyhexanoyl-CoA <=> 3-Oxohexanoyl-CoA. (S)-Hydroxyhexanoyl-CoA + NAD+ <=> 3-Oxohexanoyl-CoA + NADH + H+ (R04748, EC 1.1.1.211). Catalysed by enoyl-CoA hydratase / long-chain 3-hydroxyacyl-CoA dehydrogenase: Mtpalpha.
24. 3-Oxohexanoyl-CoA <=> Butanoyl-CoA + Acetyl-CoA. Acetyl-CoA + Butanoyl-CoA <=> CoA + 3-Oxohexanoyl-CoA (R01177, EC 2.3.1.16, 2.3.1.9). Catalysed by acetyl-CoA C-acetyltransferase: Acat2 (126918987), Acat1 (126919244); acetyl-CoA acyltransferase 2: yip2; acetyl-CoA acyltransferase: Mtpbeta.
25. Butanoyl-CoA <=> Crotonoyl-CoA. Butanoyl-CoA + FAD <=> FADH2 + Crotonoyl-CoA (R01175, EC 1.3.3.6, 1.3.8.1, 1.3.8.7). Catalysed by acyl-CoA oxidase: 126920149, 126923801, 126923802, 126923803, 126924496; butyryl-CoA dehydrogenase: Arc42; acyl-CoA dehydrogenase: Mcad; short-chain 2-methylacyl-CoA dehydrogenase: 126924584.
26. Crotonoyl-CoA <=> (S)-3-Hydroxybutanoyl-CoA. (S)-3-Hydroxybutanoyl-CoA <=> Crotonoyl-CoA + H2O (R03026, EC 4.2.1.17). Catalysed by enoyl-CoA hydratase: Echs1; enoyl-CoA hydratase / long-chain 3-hydroxyacyl-CoA dehydrogenase: Mtpalpha.
27. (S)-3-Hydroxybutanoyl-CoA <=> Acetoacetyl-CoA. Reaction R01975. No gene is listed for this step.
28. Acetoacetyl-CoA <=> Acetyl-CoA. 2 Acetyl-CoA <=> CoA + Acetoacetyl-CoA (R00238, EC 2.3.1.16, 2.3.1.9). Catalysed by acetyl-CoA C-acetyltransferase: Acat2, Acat1; acetyl-CoA acyltransferase 2: yip2; acetyl-CoA acyltransferase: Mtpbeta.

## Fatty acid elongation in mitochondria (module M00085, complete in this genome)
1. Acyl-CoA + Acetyl-CoA => 3-Oxoacyl-CoA. Acyl-CoA + Acetyl-CoA <=> CoA + 3-Oxoacyl-CoA (R00391, EC 2.3.1.16). Catalysed by acetyl-CoA acyltransferase 2: yip2; acetyl-CoA acyltransferase: Mtpbeta.
2. 3-Oxoacyl-CoA => (3S)-3-Hydroxyacyl-CoA. (3S)-3-Hydroxyacyl-CoA + NAD+ <=> 3-Oxoacyl-CoA + NADH + H+ (R01778, EC 1.1.1.211). Catalysed by enoyl-CoA hydratase / long-chain 3-hydroxyacyl-CoA dehydrogenase: Mtpalpha.
3. (3S)-3-Hydroxyacyl-CoA => trans-2,3-Dehydroacyl-CoA. (3S)-3-Hydroxyacyl-CoA <=> trans-2,3-Dehydroacyl-CoA + H2O (R02685, EC 4.2.1.17). Catalysed by enoyl-CoA hydratase: Echs1; enoyl-CoA hydratase / long-chain 3-hydroxyacyl-CoA dehydrogenase: Mtpalpha.
4. trans-2,3-Dehydroacyl-CoA => Acyl-CoA. Acyl-CoA + NADP+ <=> trans-2,3-Dehydroacyl-CoA + NADPH + H+ (R07162, EC 1.3.1.38). Catalysed by mitochondrial enoyl-[acyl-carrier protein] reductase / trans-2-enoyl-CoA reductase: 126923345.
5. From the substrate of step 1: Butanoyl-CoA + Acetyl-CoA <=> 3-Oxohexanoyl-CoA. Reaction R01177 (Acat2, Acat1, yip2, Mtpbeta), as in step 24 of module M00087.
6. 3-Oxohexanoyl-CoA <=> (S)-Hydroxyhexanoyl-CoA. Reaction R04748 (Mtpalpha), as in step 23 of module M00087.
7. (S)-Hydroxyhexanoyl-CoA <=> trans-Hex-2-enoyl-CoA. Reaction R04749 (Echs1, Mtpalpha), as in step 22 of module M00087.
8. trans-Hex-2-enoyl-CoA <=> Hexanoyl-CoA. trans-Hex-2-enoyl-CoA + NADPH + H+ <=> Hexanoyl-CoA + NADP+ (R06985, EC 1.3.1.38). Catalysed by mitochondrial enoyl-[acyl-carrier protein] reductase / trans-2-enoyl-CoA reductase: 126923345.
9. Hexanoyl-CoA + Acetyl-CoA <=> 3-Oxooctanoyl-CoA. Reaction R04747 (yip2, Mtpbeta), as in step 20 of module M00087.
10. 3-Oxooctanoyl-CoA <=> (S)-3-Hydroxyoctanoyl-CoA. Reaction R04745 (Mtpalpha), as in step 19 of module M00087.
11. (S)-3-Hydroxyoctanoyl-CoA <=> trans-Oct-2-enoyl-CoA. Reaction R04746 (Echs1, Mtpalpha), as in step 18 of module M00087.
12. trans-Oct-2-enoyl-CoA <=> Octanoyl-CoA. Octanoyl-CoA + NADP+ <=> trans-Oct-2-enoyl-CoA + NADPH + H+ (R03776, EC 1.3.1.38). Catalysed by mitochondrial enoyl-[acyl-carrier protein] reductase / trans-2-enoyl-CoA reductase: 126923345.
13. Octanoyl-CoA + Acetyl-CoA <=> 3-Oxodecanoyl-CoA. Reaction R03778 (yip2, Mtpbeta), as in step 16 of module M00087.
14. 3-Oxodecanoyl-CoA <=> (S)-Hydroxydecanoyl-CoA. Reaction R04743 (Mtpalpha), as in step 15 of module M00087.
15. (S)-Hydroxydecanoyl-CoA <=> trans-Dec-2-enoyl-CoA. Reaction R04744 (Echs1, Mtpalpha), as in step 14 of module M00087.
16. trans-Dec-2-enoyl-CoA <=> Decanoyl-CoA. Decanoyl-CoA + NADP+ <=> trans-Dec-2-enoyl-CoA + NADPH + H+ (R04753, EC 1.3.1.38). Catalysed by mitochondrial enoyl-[acyl-carrier protein] reductase / trans-2-enoyl-CoA reductase: 126923345.
17. Decanoyl-CoA + Acetyl-CoA <=> 3-Oxododecanoyl-CoA. Reaction R04742 (yip2, Mtpbeta), as in step 12 of module M00087.
18. 3-Oxododecanoyl-CoA <=> (S)-3-Hydroxydodecanoyl-CoA. Reaction R04741 (Mtpalpha), as in step 11 of module M00087.
19. (S)-3-Hydroxydodecanoyl-CoA <=> 2-trans-Dodecenoyl-CoA. Reaction R04170 (Echs1, Mtpalpha), as in step 10 of module M00087.
20. 2-trans-Dodecenoyl-CoA <=> Lauroyl-CoA. Lauroyl-CoA + NADP+ <=> 2-trans-Dodecenoyl-CoA + NADPH + H+ (R03856, EC 1.3.1.38). Catalysed by mitochondrial enoyl-[acyl-carrier protein] reductase / trans-2-enoyl-CoA reductase: 126923345.
21. Lauroyl-CoA + Acetyl-CoA <=> 3-Oxotetradecanoyl-CoA. Reaction R03858 (yip2, Mtpbeta), as in step 8 of module M00087.
22. 3-Oxotetradecanoyl-CoA <=> (S)-3-Hydroxytetradecanoyl-CoA. Reaction R04739 (Mtpalpha), as in step 7 of module M00087.
23. (S)-3-Hydroxytetradecanoyl-CoA <=> trans-Tetradec-2-enoyl-CoA. Reaction R04740 (Echs1, Mtpalpha), as in step 6 of module M00087.
24. trans-Tetradec-2-enoyl-CoA <=> Tetradecanoyl-CoA. Tetradecanoyl-CoA + NADP+ <=> trans-Tetradec-2-enoyl-CoA + NADPH + H+ (R03989, EC 1.3.1.38). Catalysed by mitochondrial enoyl-[acyl-carrier protein] reductase / trans-2-enoyl-CoA reductase: 126923345.
25. Tetradecanoyl-CoA + Acetyl-CoA <=> 3-Oxopalmitoyl-CoA. Reaction R03991 (yip2, Mtpbeta), as in step 4 of module M00087.
26. 3-Oxopalmitoyl-CoA <=> (S)-3-Hydroxyhexadecanoyl-CoA. Reaction R04737 (Mtpalpha), as in step 3 of module M00087.
27. (S)-3-Hydroxyhexadecanoyl-CoA <=> trans-Hexadec-2-enoyl-CoA. Reaction R04738 (Echs1, Mtpalpha), as in step 2 of module M00087.
28. trans-Hexadec-2-enoyl-CoA <=> Palmitoyl-CoA. Palmitoyl-CoA + NADP+ <=> trans-Hexadec-2-enoyl-CoA + NADPH + H+ (R01278, EC 1.3.1.38). Catalysed by mitochondrial enoyl-[acyl-carrier protein] reductase / trans-2-enoyl-CoA reductase: 126923345.

## N-glycan precursor biosynthesis (module M00055, complete in this genome)
1. Dolichyl phosphate <=> N-Acetyl-D-glucosaminyldiphosphodolichol. UDP-N-acetyl-alpha-D-glucosamine + Dolichyl phosphate <=> UMP + N-Acetyl-D-glucosaminyldiphosphodolichol (R05969, EC 2.7.8.15). Catalysed by UDP-N-acetylglucosamine--dolichyl-phosphate N-acetylglucosaminephosphotransferase: Alg7 (126915687).
2. N-Acetyl-D-glucosaminyldiphosphodolichol <=> N,N'-Chitobiosyldiphosphodolichol. UDP-N-acetyl-D-glucosamine + N-Acetyl-D-glucosaminyldiphosphodolichol <=> UDP + N,N'-Chitobiosyldiphosphodolichol (R05970, EC 2.4.1.141). Catalysed by beta-1,4-N-acetylglucosaminyltransferase: Alg13 (126914767); beta-1,4-N-acetylglucosaminyltransferase: Alg14 (126914222).
3. N,N'-Chitobiosyldiphosphodolichol <=> (GlcNAc)2 (Man)1 (PP-Dol)1. GDP-D-mannose + N,N'-Chitobiosyldiphosphodolichol <=> GDP + G00003 (R05972, EC 2.4.1.142). Catalysed by beta-1,4-mannosyltransferase: Alg1 (126917520).
4. (GlcNAc)2 (Man)1 (PP-Dol)1 <=> (GlcNAc)2 (Man)2 (PP-Dol)1. GDP-D-mannose + G00003 <=> GDP + G00004 (R05973, EC 2.4.1.132). Catalysed by alpha-1,3/alpha-1,6-mannosyltransferase: Alg2 (126920259).
5. (GlcNAc)2 (Man)2 (PP-Dol)1 <=> (GlcNAc)2 (Man)3 (PP-Dol)1. GDP-D-mannose + G00004 <=> GDP + G00005 (R06238, EC 2.4.1.257). Catalysed by alpha-1,3/alpha-1,6-mannosyltransferase: Alg2.
6. (GlcNAc)2 (Man)3 (PP-Dol)1 <=> (GlcNAc)2 (Man)4 (PP-Dol)1. G00005 + GDP-D-mannose <=> G10526 + GDP (R06127, EC 2.4.1.131). Catalysed by alpha-1,2-mannosyltransferase: Alg11 (126926546).
7. (GlcNAc)2 (Man)4 (PP-Dol)1 <=> (GlcNAc)2 (Man)5 (PP-Dol)1. G10526 + GDP-D-mannose <=> G00006 + GDP (R06128, EC 2.4.1.131). Catalysed by alpha-1,2-mannosyltransferase: Alg11.
8. (GlcNAc)2 (Man)5 (PP-Dol)1 <=> (GlcNAc)2 (Man)6 (PP-Dol)1. Dolichyl phosphate D-mannose + G00006 <=> Dolichyl phosphate + G10595 (R06258, EC 2.4.1.258). Catalysed by alpha-1,3-mannosyltransferase: Alg3 (126915704).
9. (GlcNAc)2 (Man)6 (PP-Dol)1 <=> (GlcNAc)2 (Man)7 (PP-Dol)1. Dolichyl phosphate D-mannose + G10595 <=> Dolichyl phosphate + G10596 (R06259, EC 2.4.1.259). Catalysed by alpha-1,2-mannosyltransferase: Alg9 (126920593).
10. (GlcNAc)2 (Man)7 (PP-Dol)1 <=> (GlcNAc)2 (Man)8 (PP-Dol)1. Dolichyl phosphate D-mannose + G10596 <=> Dolichyl phosphate + G10597 (R06260, EC 2.4.1.260). Catalysed by alpha-1,6-mannosyltransferase: Alg12 (126926025).
11. (GlcNAc)2 (Man)8 (PP-Dol)1 <=> (GlcNAc)2 (Man)9 (PP-Dol)1. Dolichyl phosphate D-mannose + G10597 <=> Dolichyl phosphate + G00007 (R06261, EC 2.4.1.261). Catalysed by alpha-1,2-mannosyltransferase: Alg9.
12. From the substrate of step 1: Dolichyl phosphate <=> Dolichyl beta-D-glucosyl phosphate. UDP-glucose + Dolichyl phosphate <=> UDP + Dolichyl beta-D-glucosyl phosphate (R01005, EC 2.4.1.117). Catalysed by dolichyl-phosphate beta-glucosyltransferase: wol (126918901).
13. Dolichyl beta-D-glucosyl phosphate + (GlcNAc)2 (Man)9 (PP-Dol)1 <=> (Glc)1 (GlcNAc)2 (Man)9 (PP-Dol)1. Dolichyl D-glucosyl phosphate + G00007 <=> Dolichyl phosphate + G10598 (R06262, EC 2.4.1.267). Catalysed by alpha-1,3-glucosyltransferase: 126917290.
14. (Glc)1 (GlcNAc)2 (Man)9 (PP-Dol)1 <=> (Glc)2 (GlcNAc)2 (Man)9 (PP-Dol)1. Dolichyl D-glucosyl phosphate + G10598 <=> Dolichyl phosphate + G10599 (R06263, EC 2.4.1.265). Catalysed by alpha-1,3-glucosyltransferase: xit (126925756).
15. (Glc)2 (GlcNAc)2 (Man)9 (PP-Dol)1 <=> (Glc)3 (GlcNAc)2 (Man)9 (PP-Dol)1. Dolichyl D-glucosyl phosphate + G10599 <=> Dolichyl phosphate + G00008 (R06264, EC 2.4.1.256). Catalysed by alpha-1,2-glucosyltransferase: Alg10 (126917060).

## Citrate cycle (TCA cycle, Krebs cycle) (module M00009, complete in this genome)
1. Acetyl-CoA + Oxaloacetate <=> Citrate. Citrate + CoA <=> Acetyl-CoA + H2O + Oxaloacetate (R00351, EC 2.3.3.1). Catalysed by citrate synthase: 126915380, 126920917, 126920918.
2. Citrate <=> Isocitrate. Citrate <=> cis-Aconitate + H2O (R01325, EC 4.2.1.3). Catalysed by aconitate hydratase: 126923065, 126923877. Then: Isocitrate <=> cis-Aconitate + H2O (R01900, EC 4.2.1.3). Catalysed by aconitate hydratase: 126923065, 126923877. Alternatively: Citrate <=> Isocitrate (R01324, EC 4.2.1.3). Catalysed by aconitate hydratase: 126923065, 126923877.
3. Isocitrate <=> 2-Oxoglutarate. Isocitrate + NADP+ <=> Oxalosuccinate + NADPH + H+ (R01899, EC 1.1.1.42). Catalysed by isocitrate dehydrogenase: Idh (126918051). Then: Oxalosuccinate <=> 2-Oxoglutarate + CO2 (R00268, EC 1.1.1.42). Catalysed by isocitrate dehydrogenase: Idh. Alternatively: Isocitrate + NADP+ <=> 2-Oxoglutarate + CO2 + NADPH + H+ (R00267, EC 1.1.1.42). Catalysed by isocitrate dehydrogenase: Idh. Alternatively: Isocitrate + NAD+ <=> 2-Oxoglutarate + CO2 + NADH + H+ (R00709, EC 1.1.1.41). Catalysed by isocitrate dehydrogenase (NAD+): Idh3a (126915416), Idh3b (126919761), Idh3g (126921403).
4. 2-Oxoglutarate + Enzyme N6-(lipoyl)lysine => [Dihydrolipoyllysine-residue succinyltransferase] S-succinyldihydrolipoyllysine. 2-Oxoglutarate + Thiamin diphosphate <=> 3-Carboxy-1-hydroxypropyl-ThPP + CO2 (R00621, EC 1.2.4.2). Catalysed by 2-oxoglutarate dehydrogenase E1 component: 126919926, Nc73EF (126923399). Then: 3-Carboxy-1-hydroxypropyl-ThPP + Enzyme N6-(lipoyl)lysine <=> [Dihydrolipoyllysine-residue succinyltransferase] S-succinyldihydrolipoyllysine + Thiamin diphosphate (R03316, EC 1.2.4.2). Catalysed by 2-oxoglutarate dehydrogenase E1 component: 126919926, Nc73EF. Alternatively: 2-Oxoglutarate + Enzyme N6-(lipoyl)lysine <=> [Dihydrolipoyllysine-residue succinyltransferase] S-succinyldihydrolipoyllysine + CO2 (R01700, EC 1.2.4.2). Catalysed by 2-oxoglutarate dehydrogenase E1 component: 126919926, Nc73EF.
5. [Dihydrolipoyllysine-residue succinyltransferase] S-succinyldihydrolipoyllysine => Succinyl-CoA + Enzyme N6-(dihydrolipoyl)lysine. Succinyl-CoA + Enzyme N6-(dihydrolipoyl)lysine <=> CoA + [Dihydrolipoyllysine-residue succinyltransferase] S-succinyldihydrolipoyllysine (R02570, EC 2.3.1.61). Catalysed by 2-oxoglutarate dehydrogenase E2 component (dihydrolipoamide succinyltransferase): 126922240.
6. Enzyme N6-(dihydrolipoyl)lysine <=> Enzyme N6-(lipoyl)lysine. Enzyme N6-(dihydrolipoyl)lysine + NAD+ <=> Enzyme N6-(lipoyl)lysine + NADH + H+ (R07618, EC 1.8.1.4). Catalysed by dihydrolipoyl dehydrogenase: 126921133.
7. Succinyl-CoA <=> Succinate. GTP + Succinate + CoA <=> GDP + Orthophosphate + Succinyl-CoA (R00432, EC 6.2.1.4). Catalysed by succinyl-CoA synthetase alpha subunit: Scsalpha1 (126914718); succinyl-CoA synthetase beta subunit: ScsbetaG (126923598), 126923816, ScsbetaA (126923818). Alternatively: ITP + Succinate + CoA <=> IDP + Orthophosphate + Succinyl-CoA (R00727, EC 6.2.1.4). Catalysed by succinyl-CoA synthetase alpha subunit: Scsalpha1; succinyl-CoA synthetase beta subunit: ScsbetaG, 126923816, ScsbetaA.
8. Succinate <=> Fumarate. Quinone + Succinate <=> Hydroquinone + Fumarate (R02164, EC 1.3.5.1). Catalysed by succinate dehydrogenase (ubiquinone) flavoprotein subunit: SdhA (126916143), 126916150; succinate dehydrogenase (ubiquinone) iron-sulfur subunit: SdhB (126916503), 126916920; succinate dehydrogenase (ubiquinone) cytochrome b560 subunit: 126923402; succinate dehydrogenase (ubiquinone) membrane anchor subunit: SdhD (126921395).
9. Fumarate <=> (S)-Malate. (S)-Malate <=> Fumarate + H2O (R01082, EC 4.2.1.2). Catalysed by fumarate hydratase, class II: 126925025.
10. (S)-Malate <=> Oxaloacetate. (S)-Malate + NAD+ <=> Oxaloacetate + NADH + H+ (R00342, EC 1.1.1.37). Catalysed by malate dehydrogenase: Mdh1 (126914069), 126924905; malate dehydrogenase: 126919422, 126922751, Mdh2 (126925054).

## Pentose phosphate pathway (Pentose phosphate cycle) (module M00004, complete in this genome)
1. beta-D-Glucose 6-phosphate <=> D-Glucono-1,5-lactone 6-phosphate. beta-D-Glucose 6-phosphate + NADP+ <=> D-Glucono-1,5-lactone 6-phosphate + NADPH + H+ (R02736, EC 1.1.1.363, 1.1.1.49). Catalysed by glucose-6-phosphate 1-dehydrogenase: Zw (126918440). Alternatively: beta-D-Glucose 6-phosphate + NAD+ <=> D-Glucono-1,5-lactone 6-phosphate + NADH + H+ (R10907, EC 1.1.1.363). Catalysed by glucose-6-phosphate 1-dehydrogenase: Zw.
2. D-Glucono-1,5-lactone 6-phosphate <=> 6-Phospho-D-gluconate. D-Glucono-1,5-lactone 6-phosphate + H2O <=> 6-Phospho-D-gluconate (R02035, EC 3.1.1.31). Catalysed by 6-phosphogluconolactonase: Pgls (126916889).
3. 6-Phospho-D-gluconate <=> D-Ribulose 5-phosphate. 6-Phospho-D-gluconate + NADP+ <=> D-Ribulose 5-phosphate + CO2 + NADPH + H+ (R01528, EC 1.1.1.44). Catalysed by 6-phosphogluconate dehydrogenase: Pgd (126920916). Alternatively: 6-Phospho-D-gluconate + NAD+ <=> D-Ribulose 5-phosphate + CO2 + NADH + H+ (R10221, EC 1.1.1.343). Catalysed by 6-phosphogluconate dehydrogenase: Pgd.
4. D-Ribulose 5-phosphate <=> D-Xylulose 5-phosphate (R01529, EC 5.1.3.1). Catalysed by ribulose-phosphate 3-epimerase: Rpe (126917085).
5. From the product of step 3: D-Ribulose 5-phosphate <=> D-Ribose 5-phosphate. D-Ribose 5-phosphate <=> D-Ribulose 5-phosphate (R01056, EC 5.3.1.6). Catalysed by ribose 5-phosphate isomerase A: Rpi (126924467).
6. D-Ribose 5-phosphate + D-Xylulose 5-phosphate <=> Sedoheptulose 7-phosphate + D-Glyceraldehyde 3-phosphate. Sedoheptulose 7-phosphate + D-Glyceraldehyde 3-phosphate <=> D-Ribose 5-phosphate + D-Xylulose 5-phosphate (R01641, EC 2.2.1.1). Catalysed by transketolase: 126918747.
7. Sedoheptulose 7-phosphate + D-Glyceraldehyde 3-phosphate <=> D-Erythrose 4-phosphate + D-Fructose 6-phosphate (R08575, EC 2.2.1.2). Catalysed by transaldolase: Taldo (126915604).
8. D-Erythrose 4-phosphate + D-Xylulose 5-phosphate <=> D-Fructose 6-phosphate + D-Glyceraldehyde 3-phosphate. D-Fructose 6-phosphate + D-Glyceraldehyde 3-phosphate <=> D-Erythrose 4-phosphate + D-Xylulose 5-phosphate (R01067, EC 2.2.1.1). Catalysed by transketolase: 126918747.
9. D-Fructose 6-phosphate <=> alpha-D-Glucose 6-phosphate. alpha-D-Glucose 6-phosphate <=> D-Fructose 6-phosphate (R13199, EC 5.3.1.9). Catalysed by glucose-6-phosphate isomerase: Pgi (126915613).
10. alpha-D-Glucose 6-phosphate <=> beta-D-Glucose 6-phosphate (R02739, EC 5.1.3.15, 5.3.1.9). Catalysed by glucose-6-phosphate 1-epimerase: 126923964; glucose-6-phosphate isomerase: Pgi.
